iJL197 (jclachance/iJL208): Cofactor and Prosthetic Group Biosynthesis
Organism: an organism or community that the file does not name
19 reactions and 17 genes.

- apoprotein + CoA => acyl carrier protein + H+ + Adenosine 3',5'-bisphosphate in the cytosol. acyl-carrier protein synthase (EC 2.7.8.7), encoded by acpS.
- ATP + Dihydropteroate + L-Glutamate => ADP + 7,8-Dihydrofolate + H+ + Phosphate in the cytosol. dihydrofolate synthase (EC 6.3.2.12, 6.3.2.17), encoded by Mfl060. Closed in the default model.
- 7,8-Dihydrofolate + H+ + NADPH <=> NADP+ + 5,6,7,8-Tetrahydrofolate in the cytosol. dihydrofolate reductase (EC 1.5.1.3), encoded by Mfl383.
- ATP + L-Glutamate + tRNA (Glu) => AMP + L-Glutamyl-tRNA(Glu) + Diphosphate in the cytosol. Glutamyl-tRNA synthetase (EC 6.1.1, 6.1.1.17, 6.1.1.24), encoded by gltX.
- ATP + Lipoate => lipoyl-AMP + Diphosphate in the cytosol. Lipoate-ATP adenylate transferase (EC 2.7.7.63, 6.3.1.20), encoded by lplA and lplA.
- lipoyl-AMP => AMP + lipoate (protein bound) in the cytosol. Lipoyl-adenylate protein ligase, encoded by lplA and lplA.
- ATP + H2O + L-Methionine => S-Adenosyl-L-methionine + Phosphate + Diphosphate in the cytosol. methionine adenosyltransferase (EC 2.5.1.6), encoded by Mfl240.
- ATP + NAD+ => ADP + H+ + NADP+ in the cytosol. NAD kinase (EC 2.7.1.23), encoded by ppnK.
- H2O + Nicotinamide => Nicotinate + Ammonium in the cytosol. nicotinamidase (EC 3.5.1.19), encoded by Mfl340.
- H+ + Nicotinate + 5-Phospho-alpha-D-ribose 1-diphosphate => Nicotinate D-ribonucleotide + Diphosphate in the cytosol. Nicotinate phosphoribosyltransferase (EC 2.4.2.11), encoded by pncB.
- ATP + H+ + Nicotinate D-ribonucleotide <=> Deamino-NAD+ + Diphosphate in the cytosol. nicotinate-nucleotide adenylyltransferase (EC 2.7.7.1, 2.7.7.18), encoded by nadD.
- ATP + Deamino-NAD+ + Ammonium => AMP + H+ + NAD+ + Diphosphate in the cytosol. NAD synthase (nh3) (EC 6.3.1.5, 6.3.5.1), encoded by outB.
- H2O + Guanosine 3',5'-bis(diphosphate) => GDP + Diphosphate in the cytosol. guanosine-3',5'-bis(diphosphate) 3'-diphosphatase (EC 3.1.7.2), encoded by Mfl278. Closed in the default model.
- ATP + H+ + Pantetheine 4'-phosphate <=> Dephospho-CoA + Diphosphate in the cytosol. Pantetheine-phosphate adenylyltransferase (EC 2.7.7.3), no gene assigned.
- ATP + Dephospho-CoA => ADP + CoA + H+ in the cytosol. dephospho-CoA kinase (EC 2.7.1.24), encoded by Mfl281.
- ATP + Riboflavin => ADP + FMN + H+ in the cytosol. riboflavin kinase (EC 2.7.1.26), encoded by Mfl283 and yaaC.
- ATP + FMN + H+ => FAD + Diphosphate in the cytosol. FMN adenylyltransferase (EC 2.7.7.2), encoded by Mfl283 and yaaC.
- ATP + Thiamin => AMP + H+ + Thiamine diphosphate in the cytosol. thiamine diphosphokinase (EC 2.7.6.2), encoded by Mfl224.
- H+ + UTP => Diphosphate + UDP-N-acetyl-D-glucosamine in the cytosol. UDP-N-acetylglucosamine diphosphorylase (EC 2.7.7.23), encoded by hit1.